Biosynthesis of cofactors - Aliivibrio wodanis (part 2 of 2)
KEGG pathway awd01240
Organism: Aliivibrio wodanis (Prokaryotes > Bacteria > other Gammaproteobacteria > Aliivibrio)
Projected from a reference pathway through KEGG orthologs, so not all of it need apply to this organism.

Biotin biosynthesis, pimeloyl-ACP/CoA => biotin (module M00123, complete in this genome)
4. 7,8-Diaminononanoate => Dethiobiotin. ATP + 7,8-Diaminononanoate + CO2 <=> ADP + Orthophosphate + Dethiobiotin (R03182, EC 6.3.3.3). Catalysed by dethiobiotin synthetase: bioD (AWOD_II_0835).
5. Dethiobiotin => Biotin. Dethiobiotin + Sulfur donor + 2 S-Adenosyl-L-methionine + 2 e- + 2 H+ <=> Biotin + 2 L-Methionine + 2 5'-Deoxyadenosine (R01078, EC 2.8.1.6). Catalysed by biotin synthase: bioB (AWOD_II_0838).

Molybdenum cofactor biosynthesis, GTP => molybdenum cofactor (module M00880, complete in this genome)
1. GTP => (8S)-3',8-Cyclo-7,8-dihydroguanosine 5'-triphosphate. GTP + S-Adenosyl-L-methionine + Reduced acceptor <=> (8S)-3',8-Cyclo-7,8-dihydroguanosine 5'-triphosphate + 5'-Deoxyadenosine + L-Methionine + Acceptor (R09394, EC 4.1.99.22). Catalysed by GTP 3',8-cyclase: moaA (AWOD_I_0923).
2. (8S)-3',8-Cyclo-7,8-dihydroguanosine 5'-triphosphate => Precursor Z. (8S)-3',8-Cyclo-7,8-dihydroguanosine 5'-triphosphate + H2O <=> Precursor Z + Diphosphate (R11372, EC 4.6.1.17). Catalysed by cyclic pyranopterin monophosphate synthase: moaC (AWOD_I_0924).
3. Precursor Z => Molybdopterin. Precursor Z + 2 Thiocarboxy-[sulfur-carrier protein] <=> Molybdopterin + 2 Sulfur-carrier protein (R09395, EC 2.8.1.12). Catalysed by molybdopterin synthase catalytic subunit: moaE (AWOD_I_0926).
4. Molybdopterin => Adenylated molybdopterin. ATP + Molybdopterin <=> Diphosphate + Adenylated molybdopterin (R09726, EC 2.7.7.75). Catalysed by molybdopterin adenylyltransferase: mog (AWOD_II_0585).
5. Adenylated molybdopterin => Molybdoenzyme molybdenum cofactor. Adenylated molybdopterin + Molybdate <=> Molybdoenzyme molybdenum cofactor + AMP + H2O (R09735, EC 2.10.1.1). Catalysed by molybdopterin molybdotransferase: moeA (AWOD_I_1238), moeA (AWOD_I_1713).

Adenine ribonucleotide biosynthesis, IMP => ADP,ATP (module M00049, complete in this genome)
1. IMP => N6-(1,2-Dicarboxyethyl)-AMP. GTP + IMP + L-Aspartate <=> GDP + Orthophosphate + N6-(1,2-Dicarboxyethyl)-AMP (R01135, EC 6.3.4.4). Catalysed by adenylosuccinate synthase: purA (AWOD_I_0281), AWOD_I_1059.
2. N6-(1,2-Dicarboxyethyl)-AMP => AMP. N6-(1,2-Dicarboxyethyl)-AMP <=> Fumarate + AMP (R01083, EC 4.3.2.2). Catalysed by adenylosuccinate lyase: purB (AWOD_I_1904).
3. AMP => ADP. ATP + AMP <=> 2 ADP (R00127, EC 2.7.4.3). Catalysed by adenylate kinase: adk (AWOD_I_0760).
4. ADP => ATP. ATP + NDP <=> ADP + Nucleoside triphosphate (R00331, EC 2.7.4.6). Catalysed by nucleoside-diphosphate kinase: ndk.

C1-unit interconversion, prokaryotes (module M00140, complete in this genome)
1. Tetrahydrofolate => 5,10-Methylenetetrahydrofolate. 5,10-Methylenetetrahydrofolate + Glycine + H2O <=> Tetrahydrofolate + L-Serine (R00945, EC 2.1.2.1). Catalysed by glycine hydroxymethyltransferase: glyA (AWOD_I_0664).
2. 5,10-Methylenetetrahydrofolate <=> 5,10-Methenyltetrahydrofolate. 5,10-Methylenetetrahydrofolate + NADP+ <=> 5,10-Methenyltetrahydrofolate + NADPH (R01220, EC 1.5.1.5). Catalysed by methylenetetrahydrofolate dehydrogenase (NADP+) / methenyltetrahydrofolate cyclohydrolase: folD (AWOD_I_1894).
3. 5,10-Methenyltetrahydrofolate <=> 10-Formyltetrahydrofolate. 5,10-Methenyltetrahydrofolate + H2O <=> 10-Formyltetrahydrofolate + H+ (R01655, EC 3.5.4.9). Catalysed by methylenetetrahydrofolate dehydrogenase (NADP+) / methenyltetrahydrofolate cyclohydrolase: folD.
4. 10-Formyltetrahydrofolate => Tetrahydrofolate. Tetrahydrofolate + Formate + ATP <=> ADP + Orthophosphate + 10-Formyltetrahydrofolate (R00943, EC 6.3.4.3). Catalysed by formate--tetrahydrofolate ligase: fhs (AWOD_I_1915).

Lipoic acid biosynthesis, plants and bacteria, octanoyl-ACP => dihydrolipoyl-E2/H (module M00881, complete in this genome)
1. Octanoyl-[acp] => [Lipoyl-carrier protein E2]-N6-octanoyl-L-lysine. Octanoyl-[acp] + Lipoyl-carrier protein E2 <=> [Lipoyl-carrier protein E2]-N6-octanoyl-L-lysine + Acyl-carrier protein (R12427, EC 2.3.1.181). Catalysed by lipoyl(octanoyl) transferase: lipB (AWOD_I_0714).
2. [Lipoyl-carrier protein E2]-N6-octanoyl-L-lysine => Enzyme N6-(dihydrolipoyl)lysine. [Lipoyl-carrier protein E2]-N6-octanoyl-L-lysine + [Fe-S] cluster scaffold protein carrying a [4Fe-4S]2+ cluster + 2 S-Adenosyl-L-methionine + 2 Reduced [2Fe-2S] ferredoxin + 8 H+ <=> Enzyme N6-(dihydrolipoyl)lysine + [Fe-S] cluster scaffold protein + 2 Hydrogen sulfide + 4 Fe2+ + 2 L-Methionine + 2 5'-Deoxyadenosine + 2 Oxidized [2Fe-2S] ferredoxin (R12423, EC 2.8.1.8). Catalysed by lipoyl synthase: lipA (AWOD_I_0713).
3. From the substrate of step 1: Octanoyl-[acp] => [Glycine cleavage system H]-N6-octanoyl-L-lysine. Octanoyl-[acp] + Glycine cleavage system H <=> [Glycine cleavage system H]-N6-octanoyl-L-lysine + Acyl-carrier protein (R12428, EC 2.3.1.181). Catalysed by lipoyl(octanoyl) transferase: lipB.
4. [Glycine cleavage system H]-N6-octanoyl-L-lysine => Dihydrolipoylprotein. [Glycine cleavage system H]-N6-octanoyl-L-lysine + [Fe-S] cluster scaffold protein carrying a [4Fe-4S]2+ cluster + 2 S-Adenosyl-L-methionine + 2 Reduced [2Fe-2S] ferredoxin + 8 H+ <=> Dihydrolipoylprotein + [Fe-S] cluster scaffold protein + 2 Hydrogen sulfide + 4 Fe2+ + 2 L-Methionine + 2 5'-Deoxyadenosine + 2 Oxidized [2Fe-2S] ferredoxin (R12424, EC 2.8.1.8). Catalysed by lipoyl synthase: lipA.

Glutathione biosynthesis, glutamate => glutathione (module M00118, complete in this genome)
1. L-Glutamate => gamma-L-Glutamyl-L-cysteine. ATP + L-Glutamate + L-Cysteine <=> ADP + Orthophosphate + gamma-L-Glutamyl-L-cysteine (R00894, EC 6.3.2.2). Catalysed by glutamate---cysteine ligase: gshA (AWOD_I_0521).
2. gamma-L-Glutamyl-L-cysteine => Glutathione. ATP + gamma-L-Glutamyl-L-cysteine + Glycine <=> ADP + Orthophosphate + Glutathione (R00497, EC 6.3.2.3). Catalysed by glutathione synthase: AWOD_I_2130, gshB (AWOD_I_2250).

Riboflavin biosynthesis, plants and bacteria, GTP => riboflavin/FMN/FAD (module M00125, partly present)
1. GTP => 2,5-Diamino-6-(5-phospho-D-ribosylamino)pyrimidin-4(3H)-one. GTP + 4 H2O <=> Formate + 2,5-Diamino-6-(5-phospho-D-ribosylamino)pyrimidin-4(3H)-one + 2 Orthophosphate (R00425, EC 3.5.4.25). Catalysed by GTP cyclohydrolase II: ribA (AWOD_I_1182); 3,4-dihydroxy 2-butanone 4-phosphate synthase / GTP cyclohydrolase II: ribBA (AWOD_I_0671).
2. 2,5-Diamino-6-(5-phospho-D-ribosylamino)pyrimidin-4(3H)-one => 5-Amino-6-(5'-phosphoribosylamino)uracil. 2,5-Diamino-6-(5-phospho-D-ribosylamino)pyrimidin-4(3H)-one + H2O <=> 5-Amino-6-(5'-phosphoribosylamino)uracil + Ammonia (R03459, EC 3.5.4.26). Catalysed by diaminohydroxyphosphoribosylaminopyrimidine deaminase / 5-amino-6-(5-phosphoribosylamino)uracil reductase: ribD (AWOD_I_0669).
3. 5-Amino-6-(5'-phosphoribosylamino)uracil => 5-Amino-6-(5'-phospho-D-ribitylamino)uracil. 5-Amino-6-(5'-phospho-D-ribitylamino)uracil + NADP+ <=> 5-Amino-6-(5'-phosphoribosylamino)uracil + NADPH + H+ (R03458, EC 1.1.1.193). Catalysed by diaminohydroxyphosphoribosylaminopyrimidine deaminase / 5-amino-6-(5-phosphoribosylamino)uracil reductase: ribD.
4. 5-Amino-6-(5'-phospho-D-ribitylamino)uracil => 5-Amino-6-(1-D-ribitylamino)uracil. Reaction R07280. No gene is listed for this step.
5. New starting compound: D-Ribulose 5-phosphate => L-3,4-Dihydroxybutan-2-one 4-phosphate. D-Ribulose 5-phosphate <=> L-3,4-Dihydroxybutan-2-one 4-phosphate + Formate (R07281, EC 4.1.99.12). Catalysed by 3,4-dihydroxy 2-butanone 4-phosphate synthase / GTP cyclohydrolase II: ribBA.
6. 5-Amino-6-(1-D-ribitylamino)uracil + L-3,4-Dihydroxybutan-2-one 4-phosphate => 6,7-Dimethyl-8-(D-ribityl)lumazine. 5-Amino-6-(1-D-ribitylamino)uracil + L-3,4-Dihydroxybutan-2-one 4-phosphate <=> 6,7-Dimethyl-8-(D-ribityl)lumazine + 2 H2O + Orthophosphate (R04457, EC 2.5.1.78). Catalysed by 6,7-dimethyl-8-ribityllumazine synthase: ribH (AWOD_I_0672).
7. 6,7-Dimethyl-8-(D-ribityl)lumazine => Riboflavin. 2 6,7-Dimethyl-8-(D-ribityl)lumazine <=> Riboflavin + 5-Amino-6-(1-D-ribitylamino)uracil (R00066, EC 2.5.1.9). Catalysed by riboflavin synthase: ribC (AWOD_I_0670), ribE (AWOD_I_1226).
8. Riboflavin => FMN. ATP + Riboflavin <=> ADP + FMN (R00549, EC 2.7.1.26). Catalysed by riboflavin kinase / FMN adenylyltransferase: ribF (AWOD_I_2214).
9. FMN => FAD. ATP + FMN <=> Diphosphate + FAD (R00161, EC 2.7.7.2). Catalysed by riboflavin kinase / FMN adenylyltransferase: ribF.

Pimeloyl-ACP biosynthesis, BioC-BioH pathway, malonyl-ACP => pimeloyl-ACP (module M00572, partly present)
1. Malonyl-[acyl-carrier protein] => Malonyl-[acp] methyl ester. S-Adenosyl-L-methionine + Malonyl-[acyl-carrier protein] <=> S-Adenosyl-L-homocysteine + Malonyl-[acp] methyl ester (R09543, EC 2.1.1.197). Catalysed by malonyl-CoA O-methyltransferase: bioC (AWOD_II_0836).
2. Malonyl-[acp] methyl ester => 3-Ketoglutaryl-[acp] methyl ester. Malonyl-[acp] methyl ester + Malonyl-[acyl-carrier protein] <=> 3-Ketoglutaryl-[acp] methyl ester + CO2 + Acyl-carrier protein (R10115, EC 2.3.1.179, 2.3.1.41). Catalysed by 3-oxoacyl-[acyl-carrier-protein] synthase I: AWOD_I_0823, fabB (AWOD_I_1818); 3-oxoacyl-[acyl-carrier-protein] synthase II: fabF (AWOD_I_0826), fabF (AWOD_I_1861).
3. 3-Ketoglutaryl-[acp] methyl ester => 3-Hydroxyglutaryl-[acp] methyl ester. 3-Ketoglutaryl-[acp] methyl ester + NADPH + H+ <=> 3-Hydroxyglutaryl-[acp] methyl ester + NADP+ (R10116, EC 1.1.1.100). Catalysed by 3-oxoacyl-[acyl-carrier protein] reductase: fabG (AWOD_I_0825), fabG (AWOD_I_1863).
4. 3-Hydroxyglutaryl-[acp] methyl ester => Enoylglutaryl-[acp] methyl ester. 3-Hydroxyglutaryl-[acp] methyl ester <=> Enoylglutaryl-[acp] methyl ester + H2O (R10117, EC 4.2.1.59). Catalysed by 3-hydroxyacyl-[acyl-carrier-protein] dehydratase: fabZ (AWOD_I_2069).
5. Enoylglutaryl-[acp] methyl ester => Glutaryl-[acp] methyl ester. Reaction R10118. No gene is listed for this step.
6. Glutaryl-[acp] methyl ester => 3-Ketopimeloyl-[acp] methyl ester. Glutaryl-[acp] methyl ester + Malonyl-[acyl-carrier protein] <=> 3-Ketopimeloyl-[acp] methyl ester + CO2 + Acyl-carrier protein (R10119, EC 2.3.1.179, 2.3.1.41). Catalysed by 3-oxoacyl-[acyl-carrier-protein] synthase I: AWOD_I_0823, fabB; 3-oxoacyl-[acyl-carrier-protein] synthase II: fabF.
7. 3-Ketopimeloyl-[acp] methyl ester => 3-Hydroxypimeloyl-[acp] methyl ester. 3-Ketopimeloyl-[acp] methyl ester + NADPH + H+ <=> 3-Hydroxypimeloyl-[acp] methyl ester + NADP+ (R10120, EC 1.1.1.100). Catalysed by 3-oxoacyl-[acyl-carrier protein] reductase: fabG.
8. 3-Hydroxypimeloyl-[acp] methyl ester => Enoylpimeloyl-[acp] methyl ester. 3-Hydroxypimeloyl-[acp] methyl ester <=> Enoylpimeloyl-[acp] methyl ester + H2O (R10121, EC 4.2.1.59). Catalysed by 3-hydroxyacyl-[acyl-carrier-protein] dehydratase: fabZ.
9. Enoylpimeloyl-[acp] methyl ester => Pimeloyl-[acyl-carrier protein] methyl ester. Reaction R10122. No gene is listed for this step.
10. Pimeloyl-[acyl-carrier protein] methyl ester => Pimeloyl-[acyl-carrier protein]. Pimeloyl-[acyl-carrier protein] methyl ester + H2O <=> Pimeloyl-[acyl-carrier protein] + Methanol (R09725, EC 3.1.1.85). Catalysed by pimeloyl-[acyl-carrier protein] methyl ester esterase: bioH (AWOD_I_0116).

Siroheme biosynthesis, glutamyl-tRNA => siroheme (module M00846, partly present)
1. L-Glutamyl-tRNA(Glu) => (S)-4-Amino-5-oxopentanoate. Reaction R04109 (hemA), as in step 2 of module M00121.
2. (S)-4-Amino-5-oxopentanoate => 5-Aminolevulinate. Reaction R02272 (hemL), as in step 3 of module M00121.
3. 5-Aminolevulinate => Porphobilinogen. Reaction R00036 (hemB), as in step 4 of module M00121.
4. Porphobilinogen => Hydroxymethylbilane. Reaction R00084 (hemC), as in step 5 of module M00121.
5. Hydroxymethylbilane => Uroporphyrinogen III. Reaction R03165 (hemD), as in step 6 of module M00121.
6. Uroporphyrinogen III => Precorrin 2. 2 S-Adenosyl-L-methionine + Uroporphyrinogen III <=> 2 S-Adenosyl-L-homocysteine + Precorrin 2 (R03194, EC 2.1.1.107). Catalysed by uroporphyrin-III C-methyltransferase: cysG (AWOD_I_0743); uroporphyrin-III C-methyltransferase: hemX (AWOD_I_0066).
7. Precorrin 2 => Sirohydrochlorin. Precorrin 2 + NAD+ <=> Sirohydrochlorin + NADH + H+ (R03947, EC 1.3.1.76). Catalysed by precorrin-2 dehydrogenase: AWOD_I_1625.
8. Sirohydrochlorin => Siroheme. Reaction R02864. No gene is listed for this step.

Pantothenate biosynthesis, valine/L-aspartate => pantothenate (module M00119, partly present)
1. L-Valine <=> 3-Methyl-2-oxobutanoic acid. Reaction R01214. No gene is listed for this step.
2. 3-Methyl-2-oxobutanoic acid => 2-Dehydropantoate. 5,10-Methylenetetrahydrofolate + 3-Methyl-2-oxobutanoic acid + H2O <=> Tetrahydrofolate + 2-Dehydropantoate (R01226, EC 2.1.2.11). Catalysed by 3-methyl-2-oxobutanoate hydroxymethyltransferase: panB (AWOD_I_0427).
3. 2-Dehydropantoate => (R)-Pantoate. (R)-Pantoate + NADP+ <=> 2-Dehydropantoate + NADPH + H+ (R02472, EC 1.1.1.169). Catalysed by 2-dehydropantoate 2-reductase: panE (AWOD_I_0689).
4. New starting compound: L-Aspartate => beta-Alanine. Reaction R00489. No gene is listed for this step.
5. (R)-Pantoate + beta-Alanine => Pantothenate. ATP + (R)-Pantoate + beta-Alanine <=> AMP + Diphosphate + Pantothenate (R02473, EC 6.3.2.1). Catalysed by pantoate--beta-alanine ligase: panC (AWOD_I_0426).

Further reactions
* Cob(II)yrinate a,c diamide => Adenosyl cobyrinate a,c diamide. 2 ATP + 2 Cob(II)yrinate a,c diamide + [Reduced NADPH---hemoprotein reductase] <=> 2 Triphosphate + 2 Adenosyl cobyrinate a,c diamide + [Oxidized NADPH---hemoprotein reductase] (R12184, EC 2.5.1.17). Catalysed by cob(I)alamin adenosyltransferase: btuR (AWOD_I_1874).
* Adenosyl cobyrinate a,c diamide => Adenosyl cobyrinate hexaamide. Adenosyl cobyrinate a,c diamide + 4 L-Glutamine + 4 ATP + 4 H2O <=> Adenosyl cobyrinate hexaamide + 4 L-Glutamate + 4 Orthophosphate + 4 ADP (R05225, EC 6.3.5.10). Catalysed by adenosylcobyric acid synthase: cobQ (AWOD_II_0305).
* Adenosyl cobyrinate hexaamide => Adenosyl cobinamide. ATP + Adenosyl cobyrinate hexaamide + (R)-1-Aminopropan-2-ol <=> ADP + Orthophosphate + Adenosyl cobinamide (R07302, EC 6.3.1.10). Catalysed by adenosylcobinamide-phosphate synthase: AWOD_I_0466.
* Adenosyl cobyrinate hexaamide => Adenosyl cobinamide phosphate. Adenosyl cobyrinate hexaamide + D-1-Aminopropan-2-ol O-phosphate + ATP <=> Adenosyl cobinamide phosphate + ADP + Orthophosphate (R06529, EC 6.3.1.10). Catalysed by adenosylcobinamide-phosphate synthase: AWOD_I_0466.
* Coproporphyrin III => Fe-coproporphyrin III. Fe-coproporphyrin III + 2 H+ <=> Coproporphyrin III + Fe2+ (R11329, EC 4.99.1.9). Catalysed by protoporphyrin/coproporphyrin ferrochelatase: hemH.
* D-Fructose 6-phosphate => D-Mannose 6-phosphate. D-Mannose 6-phosphate <=> D-Fructose 6-phosphate (R00772, EC 5.3.1.8). Catalysed by mannose-6-phosphate isomerase: manA (AWOD_II_0107), manA (AWOD_II_0373).
* D-Glucose 1-phosphate => UDP-glucose. UTP + D-Glucose 1-phosphate <=> Diphosphate + UDP-glucose (R00289, EC 2.7.7.9). Catalysed by UTP--glucose-1-phosphate uridylyltransferase: galU (AWOD_I_2331).
* UDP-glucose => UDP-glucuronate. UDP-glucose + H2O + 2 NAD+ <=> UDP-glucuronate + 2 NADH + 2 H+ (R00286, EC 1.1.1.22). Catalysed by UDPglucose 6-dehydrogenase: AWOD_I_0229.
* L-Gulonate => L-Gulono-1,4-lactone. L-Gulono-1,4-lactone + H2O <=> L-Gulonate (R02933, EC 3.1.1.17). Catalysed by gluconolactonase: AWOD_II_0053.
* 8-Amino-7-(carboxyamino)nonanoate => Dethiobiotin. 8-Amino-7-(carboxyamino)nonanoate + ATP <=> Dethiobiotin + ADP + Orthophosphate (R12934, EC 6.3.3.3). Catalysed by dethiobiotin synthetase: bioD.
* Chorismate => 4-Amino-4-deoxychorismate. Chorismate + L-Glutamine <=> 4-Amino-4-deoxychorismate + L-Glutamate (R01716, EC 2.6.1.85). Catalysed by para-aminobenzoate synthetase component II: trpG (AWOD_I_0315); para-aminobenzoate synthetase component I: pabB (AWOD_I_1167).
* 4-Amino-4-deoxychorismate => 4-Aminobenzoate. 4-Amino-4-deoxychorismate <=> 4-Aminobenzoate + Pyruvate (R05553, EC 4.1.3.38). Catalysed by 4-amino-4-deoxychorismate lyase: pabC (AWOD_I_1860).
* GTP => 7,8-Dihydroneopterin 3'-triphosphate. GTP + H2O <=> 7,8-Dihydroneopterin 3'-triphosphate + Formate (R00424, EC 3.5.4.16). Catalysed by GTP cyclohydrolase IA: folE.
* 7,8-Dihydroneopterin 3'-triphosphate => 6-Pyruvoyltetrahydropterin. 7,8-Dihydroneopterin 3'-triphosphate <=> 6-Pyruvoyltetrahydropterin + Triphosphate (R04286, EC 4.2.3.12). Catalysed by 6-pyruvoyltetrahydropterin/6-carboxytetrahydropterin synthase: AWOD_I_1149.
* 4-Methyl-5-(2-phosphooxyethyl)thiazole + 4-Amino-5-hydroxymethyl-2-methylpyrimidine diphosphate => Thiamin monophosphate. 4-Amino-5-hydroxymethyl-2-methylpyrimidine diphosphate + 4-Methyl-5-(2-phosphooxyethyl)thiazole <=> Diphosphate + Thiamin monophosphate (R03223, EC 2.5.1.3). Catalysed by thiamine-phosphate pyrophosphorylase: thiE.
* NAD+ => NADP+. ATP + NAD+ <=> ADP + NADP+ (R00104, EC 2.7.1.23). Catalysed by NAD+ kinase: AWOD_I_2109.
* Dihydrofolate <=> Folate. Dihydrofolate + NAD+ <=> Folate + NADH + H+ (R02235, EC 1.5.1.3). Catalysed by dihydrofolate reductase: AWOD_I_2395.
* Folate => Tetrahydrofolate. Tetrahydrofolate + 2 NAD+ <=> Folate + 2 NADH + 2 H+ (R00937, EC 1.5.1.3). Catalysed by dihydrofolate reductase: AWOD_I_2395.
* Tetrahydrofolate <=> THF-L-glutamate. ATP + Tetrahydrofolate + L-Glutamate <=> ADP + Orthophosphate + THF-L-glutamate (R00942, EC 6.3.2.17). Catalysed by dihydrofolate synthase / folylpolyglutamate synthase: folC.
* Folate => Tetrahydrofolate. Tetrahydrofolate + 2 NADP+ <=> Folate + 2 NADPH + 2 H+ (R00940, EC 1.5.1.3). Catalysed by dihydrofolate reductase: AWOD_I_2395.
* Dihydrofolate <=> Folate. Dihydrofolate + NADP+ <=> Folate + NADPH + H+ (R02236, EC 1.5.1.3). Catalysed by dihydrofolate reductase: AWOD_I_2395.
* 4-Amino-5-hydroxymethyl-2-methylpyrimidine => 4-Amino-2-methyl-5-(phosphooxymethyl)pyrimidine. ATP + 4-Amino-5-hydroxymethyl-2-methylpyrimidine <=> ADP + 4-Amino-2-methyl-5-(phosphooxymethyl)pyrimidine (R03471, EC 2.7.1.49). Catalysed by hydroxymethylpyrimidine/phosphomethylpyrimidine kinase: thiD.
* Enzyme N6-(dihydrolipoyl)lysine <=> Enzyme N6-(lipoyl)lysine. Enzyme N6-(dihydrolipoyl)lysine + NAD+ <=> Enzyme N6-(lipoyl)lysine + NADH + H+ (R07618, EC 1.8.1.4). Catalysed by dihydrolipoyl dehydrogenase: AWOD_I_0299, lpdA (AWOD_I_0418).
* Pyridoxal <=> Pyridoxal phosphate. ATP + Pyridoxal <=> ADP + Pyridoxal phosphate (R00174, EC 2.7.1.35). Catalysed by pyridoxine kinase: pdxY (AWOD_I_2135).
* L-Methionine => S-Adenosyl-L-methionine. Orthophosphate + Diphosphate + S-Adenosyl-L-methionine <=> ATP + L-Methionine + H2O (R00177, EC 2.5.1.6). Catalysed by S-adenosylmethionine synthetase: metK (AWOD_I_2246).
* Cob(I)alamin => Cobamide coenzyme. ATP + Cob(I)alamin <=> Triphosphate + Cobamide coenzyme (R01492, EC 2.5.1.17). Catalysed by cob(I)alamin adenosyltransferase: btuR.
* Pyridoxine <=> Pyridoxine phosphate. ATP + Pyridoxine <=> ADP + Pyridoxine phosphate (R01909, EC 2.7.1.35). Catalysed by pyridoxine kinase: pdxY.
* L-Cysteine => [Enzyme]-S-sulfanylcysteine. [Enzyme]-cysteine + L-Cysteine <=> [Enzyme]-S-sulfanylcysteine + L-Alanine (R07460, EC 2.8.1.7). Catalysed by cysteine desulfurase: iscS (AWOD_I_0592).
* 7,8-Dihydrobiopterin => Tetrahydrobiopterin. Tetrahydrobiopterin + NADP+ <=> 7,8-Dihydrobiopterin + NADPH + H+ (R11765, EC 1.5.1.3). Catalysed by dihydrofolate reductase: AWOD_I_2395.
* THF-polyglutamate <=> THF-polyglutamate. ATP + THF-polyglutamate(n) + L-Glutamate <=> ADP + Orthophosphate + THF-polyglutamate(n+1) (R04241, EC 6.3.2.17). Catalysed by dihydrofolate synthase / folylpolyglutamate synthase: folC.

Modules complete in this genome
* Tetrahydrofolate biosynthesis, GTP => THF (M00126)
* Thiamine biosynthesis, prokaryotes, AIR (+ DXP/tyrosine) => TMP/TPP (M00127)
* Adenine ribonucleotide biosynthesis, IMP => ADP,ATP (M00049)
* De novo pyrimidine biosynthesis, glutamine (+ PRPP) => UMP (M00051)
* Pyrimidine ribonucleotide biosynthesis, UMP => UDP/UTP,CDP/CTP (M00052)
* C1-unit interconversion, prokaryotes (M00140)
* NAD biosynthesis, aspartate => quinolinate => NAD (M00115)
* Menaquinone biosynthesis, chorismate (+ polyprenyl-PP) => menaquinol (M00116)
* Ubiquinone biosynthesis, prokaryotes, chorismate (+ polyprenyl-PP) => ubiquinol (M00117)
* Glutathione biosynthesis, glutamate => glutathione (M00118)
* Coenzyme A biosynthesis, pantothenate => CoA (M00120)
* Heme biosynthesis, plants and bacteria, glutamate => heme (M00121)
* Biotin biosynthesis, pimeloyl-ACP/CoA => biotin (M00123)
* Pyridoxal phosphate biosynthesis, erythrose-4P => pyridoxal-P (M00124)
* Lipoic acid biosynthesis, plants and bacteria, octanoyl-ACP => dihydrolipoyl-E2/H (M00881)
* Molybdenum cofactor biosynthesis, GTP => molybdenum cofactor (M00880)
